m9-EX_glc_e7.44-controlContext_Model (extrevaro/e-merlin): Glycine and Serine Metabolism
Organism: Pseudomonas putida KT2440
7 reactions and 10 genes.
The model file names no subsystems; reactions are grouped by the subsystem or pathway that their identifiers have in BiGG, VMH, KEGG or MetaCyc, so a group may be only a fragment of its pathway.

1. Phosphoglycerate dehydrogenase, EC 1.1.1.95
   3-Phospho-D-glycerate + NAD+ => 3-Phosphohydroxypyruvate + H+ + NADH  (cytosol)
   Genes: PP_5155

2. Phosphoserine transaminase, EC 2.6.1.52
   3-Phosphohydroxypyruvate + L-Glutamate => 2-Oxoglutarate + O-Phospho-L-serine  (cytosol)
   Genes: PP_1768

3. Phosphoserine phosphatase (L-serine), EC 3.1.3.3
   H2O + O-Phospho-L-serine => Phosphate + L-Serine  (cytosol)
   Genes: PP_4909

4. Glycine hydroxymethyltransferase, reversible, EC 2.1.2.1
   5,6,7,8-Tetrahydrofolate + L-Serine => Glycine + H2O + 5,10-Methylenetetrahydrofolate  (cytosol)
   Genes: PP_0322 or PP_0671

5. L-serine dehydrogenase, EC 1.1.1.276
   NADP+ + L-Serine <=> 2-Aminomalonate semialdehyde + H+ + NADPH  (cytosol)
   Genes: PP_4862

6. L-serine deaminase, EC 4.3.1.15, 4.3.1.17, 4.3.1.19
   L-Serine => Ammonium + Pyruvate  (cytosol)
   Genes: PP_0297 or PP_0987 or PP_3144

7. S-2-hydroxyglutarate oxidase
   O2 + (S)-2-Hydroxyglutarate => 2-Oxoglutarate + Hydrogen peroxide  (cytosol)
   Genes: PP_2910